Path2Models BMID000000141090: Zeatin biosynthesis
Organism: Blattabacterium sp. subsp. Blattella germanica (strain Bge)
1 reaction and 1 gene.
The model assigns no subsystems; reactions are grouped by the KEGG pathway of their KEGG reaction, so a group may be only a fragment of its pathway. Arrows are two-way because the pipeline did not curate directions.

1. delta2-isopentenyl-diphosphate:tRNA isopentenyltransferase, EC 2.5.1.75, 2.5.1.8
   Dimethylallyl diphosphate + polynucleotide <=> diphosphate(3-) + tRNA containing 6-isopentenyladenosine  (intracellular)
   Genes: BLBBGE_184
   KEGG R01122